m9-EX_T4hcinnm_e:2.02-EX_fer_e:1.4505Context_Model (extrevaro/e-merlin): Propanoate metabolism
Organism: Pseudomonas putida KT2440
3 reactions and 3 genes.
The model file names no subsystems; reactions are grouped by the subsystem or pathway that their identifiers have in BiGG, VMH, KEGG or MetaCyc, so a group may be only a fragment of its pathway.

reaction | equation | compartment | EC | gene rule | PMID
ACS2: Acetyl-CoA synthase (propionate) | ATP C10H12N5O13P3 + Coenzyme A + Propionate (n-C3:0) → AMP C10H12N5O7P + Propanoyl-CoA + Diphosphate | cytosol | 6.2.1.17 | PP_2351 | -
MMTSAO: (S)-Methylmalonate semialdehyde:NAD+ oxidoreductase (CoA-propanoylating) | Coenzyme A + (S)-Methylmalonate semialdehyde + Nicotinamide adenine dinucleotide → CO2 + Nicotinamide adenine dinucleotide - reduced + Propanoyl-CoA | cytosol | 1.2.1.27 | PP_4667 | -
AACOAT: Acetoacetyl-CoA:acetate CoA-transferase | Acetoacetate + ATP C10H12N5O13P3 + Coenzyme A → Acetoacetyl-CoA + AMP C10H12N5O7P + Diphosphate | cytosol | 6.2.1.16 | PP_3071 | -